Yersinia pestis Pestoides F (ModelSEED/ProjectNotebooks): Lysine biosynthesis
Organism: Yersinia pestis Pestoides F
9 reactions and 8 genes.
The model file names no subsystems; reactions are grouped by the subsystem or pathway that their identifiers have in BiGG, VMH, KEGG or MetaCyc, so a group may be only a fragment of its pathway.

1. rxn03012, EC 3.5.99.-
   L-2-Amino-6-oxopimelate -> tetrahydrodipicolinate + H2O + H+  (cytosol)
   Genes: none (spontaneous)

2. 2,3,4,5-Tetrahydrodipicolinate:NADP+ oxidoreductase (rxn02929), EC 1.3.1.26
   tetrahydrodipicolinate + NADP <-> Dihydrodipicolinate + NADPH + H+  (cytosol)
   Genes: peg_3105

3. Succinyl-CoA:2,3,4,5-tetrahydropyridine-2,6-dicarboxylate (rxn03031), EC 2.3.1.117
   tetrahydrodipicolinate + H2O + Succinyl-CoA <-> N-Succinyl-L-2-amino-6-oxopimelate + CoA  (cytosol)
   Genes: peg_1736

4. N-Succinyl-L-2,6-diaminoheptanedioate:2-ocoglytarate (rxn03087), EC 2.6.1.17
   N-Succinyl-L-2,6-diaminopimelate + 2-Oxoglutarate <-> L-Glutamate + N-Succinyl-L-2-amino-6-oxopimelate  (cytosol)
   Genes: GAP

5. N-Succinyl-LL-2,6-diaminoheptanedioate amidohydrolase (rxn01973), EC 3.5.1.18
   N-Succinyl-L-2,6-diaminopimelate + H2O <-> LL-2,6-Diaminopimelate + Succinate  (cytosol)
   Genes: peg_2186

6. LL-2,6-Diaminoheptanedioate 2-epimerase (rxn01974), EC 5.1.1.7
   LL-2,6-Diaminopimelate <-> meso-2,6-Diaminopimelate  (cytosol)
   Genes: peg_3400

7. meso-2,6-Diaminoheptanedioate carboxy-lyase (rxn00313), EC 4.1.1.20
   H+ + meso-2,6-Diaminopimelate -> CO2 + L-Lysine  (cytosol)
   Genes: peg_1772

8. UDP-N-acetylmuramoyl-L-alanyl-D-glutamate:meso-2,6- (rxn02011), EC 6.3.2.13
   UDP-N-acetylmuramoyl-L-alanyl-D-glutamate + meso-2,6-Diaminopimelate + ATP -> UDP-N-acetylmuramoyl-L-alanyl-D-gamma-glutamyl-meso-2-6-diaminopimelate + Phosphate + H+ + ADP  (cytosol)
   Genes: peg_3049

9. UDP-N-acetylmuramoyl-L-alanyl-D-glutamyl-meso-2,6- (rxn03164), EC 6.3.2.10, 6.3.2.15
   UDP-N-acetylmuramoyl-L-alanyl-D-gamma-glutamyl-meso-2-6-diaminopimelate + ATP + Ala-Ala -> UDP-N-acetylmuramoyl-L-alanyl-D-glutamyl-6-carboxy-L-lysyl-D-alanyl- D-alanine + Phosphate + H+ + ADP  (cytosol)
   Genes: peg_3048